One subsystem of Path2Models BMID000000141913, a genome-scale metabolic model of Leuconostoc mesenteroides subsp. mesenteroides (strain ATCC 8293 / NCDO 523): 2 reactions and 2 genes.
The model assigns no subsystems; reactions are grouped by the KEGG pathway of their KEGG reaction, so a group may be only a fragment of its pathway. Arrows are two-way because the pipeline did not curate directions.

reaction | equation | compartment | EC | gene rule | PMID
1-hydroxymethylnaphthalene:NAD+ oxidoreductase | H(+) + NADH(2-) + 1-naphthaldehyde <=> (1-naphthyl)methanol + NAD(+) | intracellular | 1.1.1.1 | adhE or adhP | -
(2-naphthyl)methanol:NAD+ oxidoreductase | H(+) + NADH(2-) + 2-naphthaldehyde <=> (2-naphthyl)methanol + NAD(+) | intracellular | 1.1.1.1, 1.1.1.90 | adhE or adhP | -

Genes: adhE, adhP

Subsystem: Naphthalene degradation